Urea cycle in Staphylococcus aureus subsp aureus 21343
Subsystem of AGORA2 Staphylococcus aureus subsp aureus 21343, a genome-scale metabolic model of Staphylococcus aureus subsp aureus 21343, version 2.01. It holds 6 reactions and 7 genes.

1. N-acetylglutamate synthase, EC 2.3.1.1
   Acetyl-CoA + L-glutamate => N-acetyl-L-glutamate(2-) + Coenzyme A + proton  (cytosol)
   Genes: 904773.3.1903_19_1.peg or 904773.3.1903_19_1.peg

2. Acetylornithine deacetylase, reversible, EC 3.5.1.14, 3.5.1.16
   N(2)-acetyl-L-ornithine + Water <=> Acetate + Ornithine  (cytosol)
   Genes: 904773.3.1901_15.peg or 904773.3.256.peg

3. ornithine carbamoyltransferase, EC 2.1.3.3
   Carbamoyl phosphate + Ornithine <=> L-citrulline + proton + hydrogenphosphate  (cytosol)
   Genes: 904773.3.345_21.peg or 904773.3.643_21.peg

4. N-acetyl-g-glutamyl-phosphate reductase, EC 1.2.1.38
   2-acetamido-5-oxopentanoate + Nicotinamide adenine dinucleotide phosphate + hydrogenphosphate <=> N-acetyl-L-gamma-glutamyl phosphate(3-) + proton + Nicotinamide adenine dinucleotide phosphate - reduced  (cytosol)
   Genes: 904773.3.1904_5.peg

5. Arginase, EC 3.5.3.1
   L-arginine + Water => Ornithine + Urea  (cytosol)
   Genes: SA21343_RS10235

6. Spermidine Synthase, EC 2.5.1.16
   S-Adenosylmethioninamine + Putrescine => 5-Methylthioadenosine + proton + Spermidine  (cytosol)